AGORA2 Bacteroides sp 3 1 23: Lysine metabolism
Organism: Bacteroides sp 3 1 23
9 reactions and 12 genes.

1. 4-hydroxy-tetrahydrodipicolinate synthase
   L-Aspartate 4-semialdehyde + Pyruvate <-> 4-hydroxy-tetrahydrodipicolinate + Water + proton  (cytosol)
   Genes: 457390.3.1395.peg or 457390.3.186.peg

2. 4-hydroxy-tetrahydrodipicolinate reductase
   4-hydroxy-tetrahydrodipicolinate + proton + Nicotinamide adenine dinucleotide - reduced <-> Water + Nicotinamide adenine dinucleotide + 2,3,4,5-Tetrahydrodipicolinate  (cytosol)
   Genes: 457390.3.2431.peg

3. L,L-diaminopimelate aminotransferase, EC 2.6.1.83
   LL-2,6-Diaminoheptanedioate + 2-Oxoglutarate <-> L-glutamate + Water + proton + 2,3,4,5-Tetrahydrodipicolinate  (cytosol)
   Genes: 457390.3.peg.4613

4. N-acetyl-L,L-diaminopimelate deacetylase, EC 3.5.1.47
   Water + N6-Acetyl-LL-2,6-diaminoheptanedioate <-> LL-2,6-Diaminoheptanedioate + Acetate  (cytosol)
   Genes: 457390.3.4614_17.peg

5. diaminopimelate epimerase, EC 5.1.1.7
   LL-2,6-Diaminoheptanedioate <-> meso-2,6-Diaminoheptanedioate  (cytosol)
   Genes: 457390.3.3508.peg

6. dihydrodipicolinate synthase, EC 4.3.3.7
   L-Aspartate 4-semialdehyde + Pyruvate -> 2,3-Dihydrodipicolinate + 2 Water + proton  (cytosol)
   Genes: 457390.3.peg.1395 or 457390.3.peg.1444 or 457390.3.peg.186

7. dihydrodipicolinate reductase (NADPH), EC 1.3.1.26
   2,3-Dihydrodipicolinate + proton + Nicotinamide adenine dinucleotide phosphate - reduced -> Nicotinamide adenine dinucleotide phosphate + 2,3,4,5-Tetrahydrodipicolinate  (cytosol)
   Genes: 457390.3.peg.2431

8. L-2-Amino-6-oxopimelate conversion to 2,3,4,5-Tetrahydrodipicolinate (spontaneous)
   L-2-Amino-6-oxopimelate -> Water + proton + 2,3,4,5-Tetrahydrodipicolinate  (cytosol)
   Genes: 457390.3.4613_12.peg

9. Lysine 2,3-aminomutase (EC 5.4.3.2)
   L-lysine <-> (3S)-3,6-Diaminohexanoate  (cytosol)
   Genes: 457390.3.peg.3727

Genes: 457390.3.peg.4613, 457390.3.2431.peg, 457390.3.1395.peg, 457390.3.186.peg, 457390.3.4614_17.peg, 457390.3.3508.peg, 457390.3.peg.2431, 457390.3.peg.1395, 457390.3.peg.1444, 457390.3.peg.186, 457390.3.4613_12.peg, 457390.3.peg.3727